One subsystem of MegaModel for ASV00074;seqs=453649;samples=728 from 1 members (ModelSEED/MicrobiomeNotebooks), a genome-scale metabolic model of Lachnospiraceae bacterium 5_1_63FAA: 5 reactions and 4 genes.
The model file names no subsystems; reactions are grouped by the subsystem or pathway that their identifiers have in BiGG, VMH, KEGG or MetaCyc, so a group may be only a fragment of its pathway.

reaction | equation | compartment | EC | gene rule | PMID
1,4-beta-D-Glucan glucohydrolase | cellobiose + Water → 2 D-glucose | cytosol | 3.2.1.21 | 658089.3.peg.258 | -
beta-glucosidase (methyl-alpha-D-glucoside) | alpha-Methyl-D-glucoside + Water ⇌ methanol + D-glucose | cytosol | 3.2.1.21 | 658089.3.peg.258 | -
beta-glucosidase | beta-Methylglucoside + Water ⇌ D-glucose + methanol | cytosol | 3.2.1.21 | 658089.3.peg.258 | -
Glycogen phosphorylase | Glycogen + proton + hydrogenphosphate ⇌ glycogen(n-1) + D-Glucose 1-phosphate | cytosol | 2.4.1.1 | 658089.3.peg.1821 or 658089.3.peg.2965 | -
maltose-6-phosphate hydrolase | Maltose 6-phosphate + Water → D-Glucose 6-phosphate + D-glucose | cytosol | 3.2.1.122 | 658089.3.peg.1303 | -

Subsystem: Starch and sucrose metabolism